Cardiolipin Biosynthesis CL(a-13:0/a-25:0/i-12:0/i-21:0) (SMP0045057, PW045961)

Organism: Homo sapiens
Category: Disease

Summary
Cardiolipin (CL) is an important component of the inner mitochondrial membrane where it constitutes about 20% of the total lipid composition. It is essential for the optimal function of numerous enzymes that are involved in mitochondrial energy metabolism. (Wikipedia) Cardiolipin biosynthesis occurs mainly in the mitochondria, but there also exists an alternative synthesis route for CDP-diacylglycerol that takes place in the endoplasmic reticulum. This second route may supplement this pathway. All membrane-localized enzymes are coloured dark green in the image. First, dihydroxyacetone phosphate (or glycerone phosphate) from glycolysis is used by the cytosolic enzyme glycerol-3-phosphate dehydrogenase [NAD(+)] to synthesize sn-glycerol 3-phosphate. Second, the mitochondrial outer membrane enzyme glycerol-3-phosphate acyltransferase esterifies an acyl-group to the sn-1 position of sn-glycerol 3-phosphate to form 1-acyl-sn-glycerol 3-phosphate (lysophosphatidic acid or LPA). Third, the enzyme 1-acyl-sn-glycerol-3-phosphate acyltransferase converts LPA into phosphatidic acid (PA or 1,2-diacyl-sn-glycerol 3-phosphate) by esterifying an acyl-group to the sn-2 position of the glycerol backbone. PA is then transferred to the inner mitochondrial membrane to continue cardiolipin synthesis. Fourth, magnesium-dependent phosphatidate cytidylyltransferase catalyzes the conversion of PA into CDP-diacylglycerol. Fifth, CDP-diacylglycerol--glycerol-3-phosphate 3-phosphatidyltransferase synthesizes phosphatidylglycerophosphate (PGP). Sixth, phosphatidylglycerophosphatase and protein-tyrosine phosphatase dephosphorylates PGP to form phosphatidylglycerol (PG). Last, cardiolipin synthase catalyzes the synthesis of cardiolipin by transferring a phosphatidyl group from a second CDP-diacylglycerol to PG. It requires a divalent metal cation cofactor. Newly synthesized cardiolipins undergo remodeling, a process carried out by the enzyme tafazzin. A mutated tafazzin gene disrupts this post-synthetic remodeling and causes Barth syndrome (BTHS), an X-linked human disease (PMID: 16973164). BTHS patients seem to lack acyl specificity and consequently, many potential cardiolipin species can exist (PMID: 16226238).

Proteins
Phosphatidate cytidylyltransferase 2 (CDS2, O95674); Cardiolipin synthase (CRLS1, Q9UJA2); CDP-diacylglycerol--glycerol-3-phosphate 3-phosphatidyltransferase, mitochondrial (PGS1, Q32NB8); Glycerol-3-phosphate acyltransferase 1, mitochondrial (GPAM, Q9HCL2); Glycerol-3-phosphate dehydrogenase [NAD(+)], cytoplasmic (GPD1, P21695); Phosphatidylglycerophosphatase and protein-tyrosine phosphatase 1 (PTPMT1, Q8WUK0); 1-acyl-sn-glycerol-3-phosphate acyltransferase epsilon (AGPAT5, Q9NUQ2)

Metabolites
Anteisopentacosanoyl-CoA; Anteisotridecanoyl-CoA; CDP-DG(a-13:0/a-25:0); CDP-DG(i-12:0/i-21:0); CL(a-13:0/a-25:0/i-12:0/i-21:0); Coenzyme A; Cytidine monophosphate; Cytidine triphosphate; Dihydroxyacetone phosphate; Glycerol 3-phosphate; Hydrogen Ion; LPA(a-13:0/0:0); NAD; NADH; PA(a-13:0/a-25:0); PG(a-13:0/a-25:0); PGP(a-13:0/a-25:0); Phosphate; Pyrophosphate; Water

Steps
1. NADH + Dihydroxyacetone phosphate + Hydrogen Ion => NAD + Glycerol 3-phosphate; catalyst: Glycerol-3-phosphate dehydrogenase [NAD(+)], cytoplasmic (GPD1)
2. Anteisotridecanoyl-CoA + Glycerol 3-phosphate => Coenzyme A + LPA(a-13:0/0:0); catalyst: Glycerol-3-phosphate acyltransferase 1, mitochondrial (GPAM)
3. Anteisopentacosanoyl-CoA + LPA(a-13:0/0:0) => Coenzyme A + PA(a-13:0/a-25:0); catalyst: 1-acyl-sn-glycerol-3-phosphate acyltransferase epsilon (AGPAT5)
4. Cytidine triphosphate + PA(a-13:0/a-25:0) => CDP-DG(a-13:0/a-25:0) + Pyrophosphate; catalyst: Phosphatidate cytidylyltransferase 2 (CDS2); EC 2.7.7.41
5. CDP-DG(a-13:0/a-25:0) + Glycerol 3-phosphate => PGP(a-13:0/a-25:0) + Cytidine monophosphate; catalyst: CDP-diacylglycerol--glycerol-3-phosphate 3-phosphatidyltransferase, mitochondrial (PGS1); EC 2.7.8.5
6. PGP(a-13:0/a-25:0) + Water => PG(a-13:0/a-25:0) + Phosphate; catalyst: Phosphatidylglycerophosphatase and protein-tyrosine phosphatase 1 (PTPMT1)
7. CDP-DG(i-12:0/i-21:0) + PG(a-13:0/a-25:0) => Cytidine monophosphate + CL(a-13:0/a-25:0/i-12:0/i-21:0); catalyst: Cardiolipin synthase (CRLS1)

Linked pathways
Glycolysis via Dihydroxyacetone phosphate

References
PMID 16678169, PMID 21173190, PMID 22409430, PMID 18238778, PMID 16460752, PMID 24549054, PMID 7772607, PMID 14702039, PMID 17974005